One subsystem of Pseudomonas_putida_KT2440_SEED_model (yw595/SEED), a genome-scale metabolic model of Pseudomonas putida KT2440: 3 reactions and 2 genes.

1. p-Cumic alcohol:NADP+ oxidoreductase, EC 1.2.1.8
   H2O + NADP + Betaine aldehyde ⇌ NADPH + 2 H+ + BET  (cytosol)
   Genes: peg.4994

2. p-cumic alcohol:NAD+ oxidoreductase, EC 1.2.1.8
   H2O + NAD + Betaine aldehyde ⇌ NADH + 2 H+ + BET  (cytosol)
   Genes: peg.4994

3. Choline sulfate sulfohydrolase, EC 3.1.6.6
   H2O + Choline sulfate → Sulfate + H+ + Choline  (cytosol)
   Genes: peg.77

Genes: peg.4994, peg.77

Subsystem: Choline and Betaine Uptake and Betaine Biosynthesis